filtered-Reactions.tbl (DriesClose/Validation-PaRMMoSaHN): methylerythritol phosphate pathway I
Organism: an organism or community that the file does not name
3 reactions and 3 genes.

1. Isopentenyl-diphosphate delta3-delta2-isomerase, EC 5.3.3.2
   Isopentenyldiphosphate <=> DMAPP  (cytosol)
   Genes: MAHDIM_02665

2. 1-Deoxy-D-xylulose-5-phosphate pyruvate-lyase (carboxylating), EC 2.2.1.7, 4.1.3.37
   H+ + Pyruvate + Glyceraldehyde3-phosphate => CO2 + 1-deoxy-D-xylulose5-phosphate  (cytosol)
   Genes: MAHDIM_08040 or MAHDIM_09425

3. Isopentenyl phosphate isomerase, EC 5.3.3.2
   Isopentenyl phosphate <=> DMAP  (cytosol)
   Genes: MAHDIM_02665

Genes: MAHDIM_02665, MAHDIM_08040, MAHDIM_09425